AGORA2 Staphylococcus aureus M0173: NAD metabolism
Organism: Staphylococcus aureus M0173
10 reactions and 8 genes.

- ATP + NAD+ -> ADP + H+ + NADP+ in the cytosol. NAD Kinase (EC 2.7.1.23), encoded by SWU_RS13025.
- dTTP + NAD+ -> dTDP + H+ + NADP+ in the cytosol. NAD kinase (dTTP) (EC 2.7.1.23), encoded by SWU_RS13025.
- phosphate + N-Ribosylnicotinamide <-> H+ + Nicotinamide + alpha-D-Ribose 1-phosphate in the cytosol. Purine-Nucleoside Phosphorylase (EC 2.4.2.-, 2.4.2.1), encoded by SWU_RS09005 or SWU_RS05585.
- H2O + Nicotinamide -> Nicotinate + Ammonium in the cytosol. nicotinamidase (EC 3.5.1.19), encoded by SWU_RS04600.
- H+ + Nicotinate + 5-Phospho-alpha-D-ribose 1-diphosphate -> Nicotinate D-ribonucleotide + Diphosphate in the cytosol. NAPRTase (EC 2.4.2.11), encoded by SWU_RS04575.
- ATP + H+ + Nicotinate D-ribonucleotide -> Deamino-NAD+ + Diphosphate in the cytosol. Nicotinate-Nucleotide Adenylyltransferase (EC 2.7.7.1, 2.7.7.18), encoded by 1157013.3.2389_4.peg.
- ATP + Deamino-NAD+ + Ammonium -> AMP + H+ + NAD+ + Diphosphate in the cytosol. NAD synthase (nh3) (EC 6.3.1.5, 6.3.5.1), encoded by 1157013.3.96.peg.
- 5,6-Dimethylbenzimidazole + Nicotinate D-ribonucleotide -> N1-(5-Phospho-alpha-D-ribosyl)-5,6-dimethylbenzimidazole + H+ + Nicotinate in the cytosol. Nicotinate-nucleotide dimethylbenzimidazole phosphoribosyltransferase (EC 2.4.2.21), no gene assigned.
- H+ + Nicotinate + alpha-D-Ribose 1-phosphate <-> Nicotinate D-ribonucleoside + phosphate in the cytosol. nucleotide phosphatase (EC 2.4.2.1), encoded by SWU_RS09005 or SWU_RS05585.
- H2O + Nicotinate D-ribonucleotide -> Nicotinate D-ribonucleoside + phosphate in the cytosol. Nicotinate D-Ribonucleotide Phosphohydrolase (EC 3.1.3.-, 3.1.3.5), encoded by SWU_RS08530.